A KEGG organism pathway
Organism: Chryseobacterium gleum (Prokaryotes > Bacteria > Bacteroidota > Chryseobacterium) (part 6 of 7)
The steps and any description are KEGG's general ones. This genome's genes are matched to them by orthology.

Further reactions:
* D-Phenylalanine <=> Phenylpyruvate. D-Phenylalanine + H2O + Quinone <=> Phenylpyruvate + Ammonia + Hydroquinone (R01374, EC 1.4.5.1). Catalysed by D-amino-acid dehydrogenase: thiO (NCTC11432_00790).
* Phenylpyruvate <=> 2-Hydroxyphenylacetate. Phenylpyruvate + Oxygen <=> 2-Hydroxyphenylacetate + CO2 (R01372, EC 1.13.11.27). Catalysed by 4-hydroxyphenylpyruvate dioxygenase: hpd.
* L-Phenylalanine <=> 2-Phenylacetamide. L-Phenylalanine + Oxygen <=> 2-Phenylacetamide + CO2 (R00698, EC 1.11.1.21). Catalysed by catalase-peroxidase: katG (NCTC11432_02464).
* Mandelonitrile <=> Prunasin. Prunasin + H2O <=> Mandelonitrile + D-Glucose (R02558, EC 3.2.1.21). Catalysed by beta-glucosidase: bglX_1 (NCTC11432_00327), bglX_2 (NCTC11432_00536), bglX_3 (NCTC11432_01193), bglX_4 (NCTC11432_01678), bglX_5 (NCTC11432_01765).
* Prunasin <=> Amygdalin. Prunasin + D-Glucose <=> Amygdalin + H2O (R02985, EC 3.2.1.21). Catalysed by beta-glucosidase: bglX_1, bglX_2, bglX_3, bglX_4, bglX_5.
* Quercetin <=> Isoquercitrin. Isoquercitrin + H2O <=> Quercetin + beta-D-Glucose (R13065, EC 3.2.1.21). Catalysed by beta-glucosidase: bglX_1, bglX_2, bglX_3, bglX_4, bglX_5.
* 4-Coumaryl alcohol <=> p-Hydroxyphenyl lignin (R04007, EC 1.11.1.21). Catalysed by catalase-peroxidase: katG.
* Coniferyl alcohol <=> Guaiacyl lignin (R02596, EC 1.11.1.21). Catalysed by catalase-peroxidase: katG.
* Sinapyl alcohol <=> Syringyl lignin (R03919, EC 1.11.1.21). Catalysed by catalase-peroxidase: katG.
* Itaconate <=> Itaconyl-CoA. ATP + Itaconate + CoA <=> ADP + Orthophosphate + Itaconyl-CoA (R02404, EC 6.2.1.5). Catalysed by succinyl-CoA synthetase alpha subunit: sucD; succinyl-CoA synthetase beta subunit: sucC.
* D-Ribulose 5-phosphate <=> D-Ribulose. ATP + D-Ribulose <=> ADP + D-Ribulose 5-phosphate (R01526, EC 2.7.1.16). Catalysed by L-ribulokinase: araB (NCTC11432_01191).
* GTP <=> Guanosine 3'-diphosphate 5'-triphosphate. ATP + GTP <=> AMP + Guanosine 3'-diphosphate 5'-triphosphate (R00429, EC 2.7.6.5). Catalysed by GTP diphosphokinase / guanosine-3',5'-bis(diphosphate) 3'-diphosphatase: relA (NCTC11432_00075).
* Guanosine 3'-diphosphate 5'-triphosphate <=> Guanosine 3',5'-bis(diphosphate). Guanosine 3'-diphosphate 5'-triphosphate + H2O <=> Guanosine 3',5'-bis(diphosphate) + Orthophosphate (R03409, EC 3.6.1.11, 3.6.1.40). Catalysed by exopolyphosphatase / guanosine-5'-triphosphate,3'-diphosphate pyrophosphatase: gppA (NCTC11432_02246).
* Guanosine 3',5'-bis(diphosphate) <=> GDP. Guanosine 3',5'-bis(diphosphate) + H2O <=> GDP + Diphosphate (R00336, EC 3.1.7.2). Catalysed by GTP diphosphokinase / guanosine-3',5'-bis(diphosphate) 3'-diphosphatase: relA.
* GDP <=> GTP. GTP + Pyruvate <=> GDP + Phosphoenolpyruvate (R00430, EC 2.7.1.40). Catalysed by pyruvate kinase: pyk.
* Guanine <=> GMP. GMP + Diphosphate <=> Guanine + 5-Phospho-alpha-D-ribose 1-diphosphate (R01229, EC 2.4.2.8). Catalysed by hypoxanthine phosphoribosyltransferase: hpt (NCTC11432_04732).
* Xanthine <=> Xanthosine 5'-phosphate. Xanthosine 5'-phosphate + Diphosphate <=> Xanthine + 5-Phospho-alpha-D-ribose 1-diphosphate (R02142, EC 2.4.2.8). Catalysed by hypoxanthine phosphoribosyltransferase: hpt.
* Xanthosine 5'-phosphate <=> Xanthosine. Xanthosine 5'-phosphate + H2O <=> Xanthosine + Orthophosphate (R02719, EC 3.1.3.5). Catalysed by 5'-nucleotidase: NCTC11432_02565, yfkN; 5'/3'-nucleotidase: surE.
* Xanthosine <=> Xanthine. Xanthosine + Orthophosphate <=> Xanthine + alpha-D-Ribose 1-phosphate (R02297, EC 2.4.2.1). Catalysed by purine-nucleoside phosphorylase: punA; purine-nucleoside phosphorylase: deoD.
* dGTP <=> dGMP. dGTP + H2O <=> dGMP + Diphosphate (R01855, EC 3.6.1.-). Catalysed by XTP/dITP diphosphohydrolase: NCTC11432_05171.
* dGTP <=> Deoxyguanosine. dGTP + H2O <=> Deoxyguanosine + Triphosphate (R01856, EC 3.1.5.1). Catalysed by dGTPase: dgt (NCTC11432_01583).
* Deoxyguanosine <=> dGMP. dGMP + H2O <=> Deoxyguanosine + Orthophosphate (R01968, EC 3.1.3.5). Catalysed by 5'-nucleotidase: NCTC11432_02565, yfkN; 5'/3'-nucleotidase: surE.
* Deoxyguanosine <=> Guanine. Deoxyguanosine + Orthophosphate <=> Guanine + 2-Deoxy-D-ribose 1-phosphate (R01969, EC 2.4.2.1). Catalysed by purine-nucleoside phosphorylase: punA; purine-nucleoside phosphorylase: deoD.
* Dihydrofolate <=> Folate. Dihydrofolate + NAD+ <=> Folate + NADH + H+ (R02235, EC 1.5.1.3). Catalysed by dihydrofolate reductase: dhfrIII.
* Folate <=> Tetrahydrofolate. Tetrahydrofolate + 2 NAD+ <=> Folate + 2 NADH + 2 H+ (R00937, EC 1.5.1.3). Catalysed by dihydrofolate reductase: dhfrIII.
* Folinic acid <=> 5,10-Methenyltetrahydrofolate. ATP + Folinic acid + H+ <=> ADP + Orthophosphate + 5,10-Methenyltetrahydrofolate (R02301, EC 6.3.3.2). Catalysed by 5-formyltetrahydrofolate cyclo-ligase: NCTC11432_03742.
* Tetrahydrofolate <=> 10-Formyltetrahydrofolate. L-Methionyl-tRNA + 10-Formyltetrahydrofolate <=> Tetrahydrofolate + N-Formylmethionyl-tRNA (R03940, EC 2.1.2.9). Catalysed by methionyl-tRNA formyltransferase: fmt_1 (NCTC11432_02306), fmt_2 (NCTC11432_02504).
* Tetrahydrofolate <=> 5,10-Methenyltetrahydrofolate. 5'-Phosphoribosylglycinamide + 5,10-Methenyltetrahydrofolate + H2O <=> 5'-Phosphoribosyl-N-formylglycinamide + Tetrahydrofolate (R04326, EC 2.1.2.2). Catalysed by phosphoribosylglycinamide formyltransferase 1: purN.
* Folate <=> Tetrahydrofolate. Tetrahydrofolate + 2 NADP+ <=> Folate + 2 NADPH + 2 H+ (R00940, EC 1.5.1.3). Catalysed by dihydrofolate reductase: dhfrIII.
* Dihydrofolate <=> Folate. Dihydrofolate + NADP+ <=> Folate + NADPH + H+ (R02236, EC 1.5.1.3). Catalysed by dihydrofolate reductase: dhfrIII.
* Thiosulfate <=> Sulfite. Thiosulfate + Cyanide ion <=> Sulfite + Thiocyanate (R01931, EC 2.8.1.1). Catalysed by thiosulfate/3-mercaptopyruvate sulfurtransferase: sseA; thiosulfate sulfurtransferase: pspE (NCTC11432_00642), NCTC11432_04945.
* Adenosine <=> Adenine. Adenosine + Orthophosphate <=> Adenine + alpha-D-Ribose 1-phosphate (R01561, EC 2.4.2.1). Catalysed by purine-nucleoside phosphorylase: punA; purine-nucleoside phosphorylase: deoD.
* AMP <=> Adenine. AMP + Diphosphate <=> Adenine + 5-Phospho-alpha-D-ribose 1-diphosphate (R00190, EC 2.4.2.7). Catalysed by adenine phosphoribosyltransferase: apt (NCTC11432_03472).
* dATP <=> dADP. dATP + Pyruvate <=> dADP + Phosphoenolpyruvate (R01138, EC 2.7.1.40). Catalysed by pyruvate kinase: pyk.
* dADP <=> dAMP. ATP + dAMP <=> ADP + dADP (R01547, EC 2.7.4.3). Catalysed by adenylate kinase: adk.
* dAMP <=> Deoxyadenosine. dAMP + H2O <=> Deoxyadenosine + Orthophosphate (R02088, EC 3.1.3.5). Catalysed by 5'-nucleotidase: NCTC11432_02565, yfkN; 5'/3'-nucleotidase: surE.
* Deoxyadenosine <=> Deoxyinosine. Deoxyadenosine + H2O <=> Deoxyinosine + Ammonia (R02556, EC 3.5.4.4). Catalysed by adenosine deaminase CECR1: NCTC11432_01747.
* Deoxyadenosine <=> Adenine. Deoxyadenosine + Orthophosphate <=> Adenine + 2-Deoxy-D-ribose 1-phosphate (R02557, EC 2.4.2.1). Catalysed by purine-nucleoside phosphorylase: punA; purine-nucleoside phosphorylase: deoD.
* dAMP <=> Deoxyadenosine. ATP + Deoxyadenosine <=> ADP + dAMP (R02089, EC 2.7.1.76). Catalysed by deoxyadenosine/deoxycytidine kinase: dck (NCTC11432_01689).
* L-Methionine <=> Methanethiol. L-Methionine + H2O <=> Methanethiol + Ammonia + 2-Oxobutanoate (R00654, EC 4.4.1.11). Catalysed by methionine-gamma-lyase: mccB (NCTC11432_05148).
* L-Methionine <=> L-Methionine S-oxide. L-Methionine + Thioredoxin disulfide + H2O <=> L-Methionine S-oxide + Thioredoxin (R02025, EC 1.8.4.14). Catalysed by L-methionine (R)-S-oxide reductase: msrC (NCTC11432_05035).
* Cob(I)yrinate a,c diamide <=> Adenosyl cobyrinate a,c diamide. Cob(I)yrinate a,c diamide + ATP <=> Adenosyl cobyrinate a,c diamide + Triphosphate (R05220, EC 2.5.1.17). Catalysed by cob(I)alamin adenosyltransferase: yvqK.
* 1-(5'-Phosphoribosyl)-5-amino-4-imidazolecarboxamide <=> 5-Amino-4-imidazolecarboxyamide. 1-(5'-Phosphoribosyl)-5-amino-4-imidazolecarboxamide + Diphosphate <=> 5-Amino-4-imidazolecarboxyamide + 5-Phospho-alpha-D-ribose 1-diphosphate (R04378, EC 2.4.2.7). Catalysed by adenine phosphoribosyltransferase: apt.
* Hypoxanthine <=> Deoxyinosine. Deoxyinosine + Orthophosphate <=> Hypoxanthine + 2-Deoxy-D-ribose 1-phosphate (R02748, EC 2.4.2.1). Catalysed by purine-nucleoside phosphorylase: punA; purine-nucleoside phosphorylase: deoD.
* IMP <=> Hypoxanthine. IMP + Diphosphate <=> Hypoxanthine + 5-Phospho-alpha-D-ribose 1-diphosphate (R01132, EC 2.4.2.8). Catalysed by hypoxanthine phosphoribosyltransferase: hpt.
* IMP <=> GMP. IMP + Ammonia + NADP+ <=> GMP + NADPH + H+ (R01134, EC 1.7.1.7). Catalysed by GMP reductase: guaC (NCTC11432_03317).
* Dimethylallyl diphosphate <=> tRNA containing 6-isopentenyladenosine. Dimethylallyl diphosphate + tRNA adenine <=> Diphosphate + tRNA containing 6-isopentenyladenosine (R01122, EC 2.5.1.75). Catalysed by tRNA dimethylallyltransferase: miaA (NCTC11432_02527).
* 3-Methyl-2-oxobutanoic acid <=> [Dihydrolipoyllysine-residue (2-methylpropanoyl)transferase] S-(2-methylpropanoyl)dihydrolipoyllysine. 3-Methyl-2-oxobutanoic acid + Enzyme N6-(lipoyl)lysine <=> [Dihydrolipoyllysine-residue (2-methylpropanoyl)transferase] S-(2-methylpropanoyl)dihydrolipoyllysine + CO2 (R01701, EC 1.2.4.4). Catalysed by 2-oxoisovalerate dehydrogenase E1 component: bfmBAB_2.
* 2-Oxobutanoate <=> 2-(alpha-Hydroxypropyl)thiamine diphosphate. 2-Oxobutanoate + Thiamin diphosphate <=> 2-(alpha-Hydroxypropyl)thiamine diphosphate + CO2 (R10996, EC 1.2.4.4). Catalysed by 2-oxoisovalerate dehydrogenase E1 component: bfmBAB_2.
* 2-(alpha-Hydroxypropyl)thiamine diphosphate <=> Enzyme N6-(S-propyldihydrolipoyl)lysine. 2-(alpha-Hydroxypropyl)thiamine diphosphate + Enzyme N6-(lipoyl)lysine <=> Enzyme N6-(S-propyldihydrolipoyl)lysine + Thiamin diphosphate (R10997, EC 1.2.4.4). Catalysed by 2-oxoisovalerate dehydrogenase E1 component: bfmBAB_2.
* (S)-3-Methyl-2-oxopentanoic acid <=> [Dihydrolipoyllysine-residue (2-methylpropanoyl)transferase] S-(2-methylbutanoyl)dihydrolipoyllysine. (S)-3-Methyl-2-oxopentanoic acid + Enzyme N6-(lipoyl)lysine <=> [Dihydrolipoyllysine-residue (2-methylpropanoyl)transferase] S-(2-methylbutanoyl)dihydrolipoyllysine + CO2 (R04225, EC 1.2.4.4). Catalysed by 2-oxoisovalerate dehydrogenase E1 component: bfmBAB_2.
* alpha-D-Glucose <=> D-Fructose (R00878, EC 5.3.1.5). Catalysed by xylose isomerase: xylA_2 (NCTC11432_01214).
* D-Fructose <=> D-Fructose 6-phosphate. ATP + D-Fructose <=> ADP + D-Fructose 6-phosphate (R00760, EC 2.7.1.4). Catalysed by fructokinase: iolC (NCTC11432_01145).
* D-Fructose 1-phosphate <=> Glycerone phosphate. D-Fructose 1-phosphate <=> Glycerone phosphate + D-Glyceraldehyde (R02568, EC 4.1.2.13). Catalysed by fructose-bisphosphate aldolase, class II: fbaA.
* alpha-D-Glucose <=> beta-D-Glucose (R01602, EC 5.1.3.3). Catalysed by aldose 1-epimerase: mro.
* beta-D-Glucose <=> beta-D-Glucose 6-phosphate. ATP + beta-D-Glucose <=> ADP + beta-D-Glucose 6-phosphate (R01600, EC 2.7.1.2). Catalysed by glucokinase: glk; glucokinase: glcK.
* alpha-D-Glucose <=> Dextrin. Dextrin + H2O <=> D-Glucose + Dextrin (R01791, EC 3.2.1.3). Catalysed by glucan 1,4-alpha-glucosidase: NCTC11432_00020.
* CTP <=> CMP. CTP + H2O <=> CMP + Diphosphate (R00515, EC 3.6.1.-). Catalysed by nucleoside triphosphate pyrophosphatase: maf (NCTC11432_03293).
* CMP <=> Cytidine. CMP + H2O <=> Cytidine + Orthophosphate (R00511, EC 3.1.3.5). Catalysed by 5'-nucleotidase: NCTC11432_02565, yfkN; 5'/3'-nucleotidase: surE.
* Cytidine <=> Uridine. Cytidine + H2O <=> Uridine + Ammonia (R01878, EC 3.5.4.5). Catalysed by cytidine deaminase: cdd (NCTC11432_02073).
* CMP <=> Cytidine. ATP + Cytidine <=> ADP + CMP (R00513, EC 2.7.1.48). Catalysed by uridine kinase: udk (NCTC11432_00948).
* CMP <=> Cytidine. UTP + Cytidine <=> UDP + CMP (R00516). Catalysed by uridine kinase: udk.
* CMP <=> Cytidine. GTP + Cytidine <=> GDP + CMP (R00517, EC 2.7.1.48). Catalysed by uridine kinase: udk.
* CMP <=> Cytidine. dATP + Cytidine <=> dADP + CMP (R01548). Catalysed by uridine kinase: udk.
* CMP <=> Cytidine. dGTP + Cytidine <=> dGDP + CMP (R02091). Catalysed by uridine kinase: udk.
* CMP <=> Cytidine. dCTP + Cytidine <=> dCDP + CMP (R02371). Catalysed by uridine kinase: udk.
* CMP <=> Cytidine. dUTP + Cytidine <=> dUDP + CMP (R02372). Catalysed by uridine kinase: udk.
* CDP <=> CMP. ATP + CMP <=> ADP + CDP (R00512, EC 2.7.4.25). Catalysed by CMP/dCMP kinase: cmk (NCTC11432_00441).
* dUMP <=> dCMP. dCMP + H2O <=> dUMP + Ammonia (R01663, EC 3.5.4.12). Catalysed by dCMP deaminase: ribD_1 (NCTC11432_03005).
* L-Serine <=> Dehydroalanine. L-Serine <=> Dehydroalanine + H2O (R00590, EC 4.3.1.17). Catalysed by L-serine dehydratase: sdaB.
* L-Serine <=> L-Cysteine. L-Serine + Hydrogen sulfide <=> L-Cysteine + H2O (R00891, EC 4.2.1.22). Catalysed by cystathionine beta-synthase: cbs_1, cbs_2.
* L-Serine <=> 5,10-Methylenetetrahydromethanopterin. L-Serine + 5,6,7,8-Tetrahydromethanopterin <=> 5,10-Methylenetetrahydromethanopterin + Glycine + H2O (R09099, EC 2.1.2.1). Catalysed by glycine hydroxymethyltransferase: glyA.
* N-Acetyl-D-glucosamine <=> N-Acetyl-alpha-D-glucosamine 1-phosphate. N-Acetyl-D-glucosamine + ATP <=> N-Acetyl-alpha-D-glucosamine 1-phosphate + ADP (R08968, EC 2.7.1.162, 2.7.1.-). Catalysed by N-acetylmuramate 1-kinase: NCTC11432_03614.
* Chitobiose <=> N-Acetyl-D-glucosamine. Chitobiose + H2O <=> 2 N-Acetyl-D-glucosamine (R00022, EC 3.2.1.52). Catalysed by beta-N-acetylhexosaminidase: ybbD (NCTC11432_03901); hexosaminidase: exo_I.
* Uroporphyrinogen I <=> Coproporphyrinogen I. Uroporphyrinogen I <=> Coproporphyrinogen I + 4 CO2 (R04972, EC 4.1.1.37). Catalysed by uroporphyrinogen decarboxylase: hemE.
* Protoporphyrin <=> Magnesium protoporphyrin. ATP + Protoporphyrin + Magnesium cation + H2O <=> ADP + Orthophosphate + Magnesium protoporphyrin + 2 H+ (R03877, EC 6.6.1.1). Catalysed by magnesium chelatase subunit I: NCTC11432_00142.
* Hydroxyproline <=> L-1-Pyrroline-3-hydroxy-5-carboxylate. Hydroxyproline + NAD+ <=> L-1-Pyrroline-3-hydroxy-5-carboxylate + NADH + H+ (R03291, EC 1.5.1.2). Catalysed by pyrroline-5-carboxylate reductase: proC.
* Hydroxyproline <=> L-1-Pyrroline-3-hydroxy-5-carboxylate. Hydroxyproline + NADP+ <=> L-1-Pyrroline-3-hydroxy-5-carboxylate + NADPH + H+ (R03293, EC 1.5.1.2). Catalysed by pyrroline-5-carboxylate reductase: proC.
* alpha-D-Ribose 1-phosphate <=> D-Ribose 5-phosphate (R01057, EC 5.4.2.2). Catalysed by phosphoglucomutase: pgcA.
* UMP <=> UTP. UTP + H2O <=> UMP + Diphosphate (R00662, EC 3.6.1.-). Catalysed by nucleoside triphosphate pyrophosphatase: maf.
* UMP <=> Uridine. UMP + H2O <=> Uridine + Orthophosphate (R00963, EC 3.1.3.5). Catalysed by 5'-nucleotidase: NCTC11432_02565, yfkN; 5'/3'-nucleotidase: surE.
* UMP <=> Uracil. UMP + Diphosphate <=> Uracil + 5-Phospho-alpha-D-ribose 1-diphosphate (R00966, EC 2.4.2.9). Catalysed by uracil phosphoribosyltransferase: upp (NCTC11432_02457).
* UMP <=> Uridine. UTP + Uridine <=> UDP + UMP (R00967). Catalysed by uridine kinase: udk.
* UMP <=> Uridine. GTP + Uridine <=> GDP + UMP (R00968, EC 2.7.1.48). Catalysed by uridine kinase: udk.
* UMP <=> Uridine. ITP + Uridine <=> IDP + UMP (R00970). Catalysed by uridine kinase: udk.
* UMP <=> Uridine. dGTP + Uridine <=> dGDP + UMP (R01880). Catalysed by uridine kinase: udk.
* UMP <=> Uridine. dTTP + Uridine <=> dTDP + UMP (R02097). Catalysed by uridine kinase: udk.
* UMP <=> Uridine. dCTP + Uridine <=> dCDP + UMP (R02327). Catalysed by uridine kinase: udk.
* UMP <=> Uridine. dUTP + Uridine <=> dUDP + UMP (R02332). Catalysed by uridine kinase: udk.
* Thiamin diphosphate <=> Thiamin monophosphate. Thiamin diphosphate + H2O <=> Thiamin monophosphate + Orthophosphate (R00615, EC 3.6.1.-). Catalysed by ribosome biogenesis GTPase / thiamine phosphate phosphatase: rsgA.
* Thiamin diphosphate <=> Thiamin triphosphate. Thiamin diphosphate + ADP <=> Thiamin triphosphate + AMP (R11319, EC 2.7.4.3). Catalysed by adenylate kinase: adk.
* 1-Phosphatidyl-D-myo-inositol <=> Inositol 1-phosphate. 1-Phosphatidyl-D-myo-inositol + H2O <=> Inositol 1-phosphate + 1,2-Diacyl-sn-glycerol (R03332, EC 3.1.4.3, 4.6.1.13). Catalysed by phospholipase C: plcN (NCTC11432_02921); 1-phosphatidylinositol phosphodiesterase: plc (NCTC11432_02913).
* Menaquinone <=> Menaquinol. Menaquinone + H+ + NADH <=> Menaquinol + NAD+ (R02964, EC 1.6.5.2). Catalysed by NAD(P)H dehydrogenase (quinone): NCTC11432_01877, ywrO_2 (NCTC11432_02399); NAD(P)H dehydrogenase (quinone): wrbA (NCTC11432_00634).
* 2-Polyprenyl-6-methoxy-1,4-benzoquinone <=> 2-Polyprenyl-3-methyl-6-methoxy-1,4-benzoquinone. 2-Polyprenyl-6-methoxy-1,4-benzoquinone + S-Adenosyl-L-methionine <=> 2-Polyprenyl-3-methyl-6-methoxy-1,4-benzoquinone + S-Adenosyl-L-homocysteine (R08774). Catalysed by demethylmenaquinone methyltransferase / 2-methoxy-6-polyprenyl-1,4-benzoquinol methylase: ubiE.
* Links Ubiquinol and Ubiquinone. 2 Ubiquinol + Oxygen + 4 H+ <=> 2 Ubiquinone + 2 H2O + 4 H+ (R11325, EC 7.1.1.7). Catalysed by cytochrome bd ubiquinol oxidase subunit I: cydA (NCTC11432_05278); cytochrome bd ubiquinol oxidase subunit II: cydB (NCTC11432_05277).
* meso-2,6-Diaminoheptanedioate <=> UDP-N-acetylmuramoyl-L-alanyl-gamma-D-glutamyl-meso-2,6-diaminopimelate. ATP + UDP-N-acetylmuramoyl-L-alanyl-D-glutamate + meso-2,6-Diaminoheptanedioate <=> ADP + Orthophosphate + UDP-N-acetylmuramoyl-L-alanyl-gamma-D-glutamyl-meso-2,6-diaminopimelate (R02788, EC 6.3.2.13). Catalysed by UDP-N-acetylmuramoyl-L-alanyl-D-glutamate--2,6-diaminopimelate ligase: murE (NCTC11432_03210).
* UDP-N-acetylmuramoyl-L-alanyl-gamma-D-glutamyl-meso-2,6-diaminopimelate <=> UDP-N-acetylmuramoyl-L-alanyl-D-glutamyl-6-carboxy-L-lysyl-D-alanyl-D-alanine. ATP + UDP-N-acetylmuramoyl-L-alanyl-gamma-D-glutamyl-meso-2,6-diaminopimelate + D-Alanyl-D-alanine <=> ADP + Orthophosphate + UDP-N-acetylmuramoyl-L-alanyl-D-glutamyl-6-carboxy-L-lysyl-D-alanyl-D-alanine (R04617, EC 6.3.2.10). Catalysed by Alr-MurF fusion protein: alr (NCTC11432_03310); UDP-N-acetylmuramoyl-tripeptide--D-alanyl-D-alanine ligase: murF (NCTC11432_01928).
* UDP-N-acetylmuramoyl-L-alanyl-D-glutamyl-6-carboxy-L-lysyl-D-alanyl-D-alanine <=> Undecaprenyl-diphospho-N-acetylmuramoyl-L-alanyl-D-glutamyl-meso-2,6-diaminopimeloyl-D-alanyl-D-alanine. UDP-N-acetylmuramoyl-L-alanyl-D-glutamyl-6-carboxy-L-lysyl-D-alanyl-D-alanine + di-trans,poly-cis-Undecaprenyl phosphate <=> UMP + Undecaprenyl-diphospho-N-acetylmuramoyl-L-alanyl-D-glutamyl-meso-2,6-diaminopimeloyl-D-alanyl-D-alanine (R05630, EC 2.7.8.13). Catalysed by phospho-N-acetylmuramoyl-pentapeptide-transferase: mraY (NCTC11432_03211).
* Undecaprenyl-diphospho-N-acetylmuramoyl-L-alanyl-D-glutamyl-meso-2,6-diaminopimeloyl-D-alanyl-D-alanine <=> Undecaprenyl-diphospho-N-acetylmuramoyl-(N-acetylglucosamine)-L-alanyl-D-glutamyl-meso-2,6-diaminopimeloyl-D-alanyl-D-alanine. Undecaprenyl-diphospho-N-acetylmuramoyl-L-alanyl-D-glutamyl-meso-2,6-diaminopimeloyl-D-alanyl-D-alanine + UDP-N-acetyl-alpha-D-glucosamine <=> Undecaprenyl-diphospho-N-acetylmuramoyl-(N-acetylglucosamine)-L-alanyl-D-glutamyl-meso-2,6-diaminopimeloyl-D-alanyl-D-alanine + UDP (R05032, EC 2.4.1.227). Catalysed by UDP-N-acetylglucosamine--N-acetylmuramyl-(pentapeptide) pyrophosphoryl-undecaprenol N-acetylglucosamine transferase: murG (NCTC11432_03214).
* alpha,alpha-Trehalose <=> D-Glucose. alpha,alpha-Trehalose + H2O <=> 2 D-Glucose (R00010, EC 3.2.1.28). Catalysed by alpha,alpha-trehalase: treF (NCTC11432_02519).
* Cellobiose <=> D-Glucose. Cellobiose + H2O <=> 2 D-Glucose (R00306, EC 3.2.1.21). Catalysed by beta-glucosidase: bglX_1, bglX_2, bglX_3, bglX_4, bglX_5.
* Cellulose <=> Cellodextrin. Cellulose + H2O <=> Cellulose + Cellodextrin (R11307, EC 3.2.1.4). Catalysed by endoglucanase: celA (NCTC11432_00686), NCTC11432_01654.
* Cellodextrin <=> Cellobiose. Cellodextrin + (n-2) H2O <=> (n-2) D-Glucose + Cellobiose (R02887, EC 3.2.1.21). Catalysed by beta-glucosidase: bglX_1, bglX_2, bglX_3, bglX_4, bglX_5.
* Cellodextrin <=> Cellobiose (R11308, EC 3.2.1.4). Catalysed by endoglucanase: celA, NCTC11432_01654.
* beta-D-Glucoside <=> D-Glucose. beta-D-Glucoside + H2O <=> D-Glucose + ROH (R03527, EC 3.2.1.21). Catalysed by beta-glucosidase: bglX_1, bglX_2, bglX_3, bglX_4, bglX_5.
* D-Glucuronolactone <=> D-Glucarate. D-Glucuronolactone + NAD+ + 2 H2O <=> D-Glucarate + NADH + H+ (R02957, EC 1.2.1.3). Catalysed by aldehyde dehydrogenase (NAD+): NCTC11432_00257, calB.
* L-Arabinose <=> L-Ribulose (R01761, EC 5.3.1.4). Catalysed by L-arabinose isomerase: araA (NCTC11432_01189).
* O-Succinyl-L-homoserine <=> L-Homocysteine. O-Succinyl-L-homoserine + Hydrogen sulfide <=> L-Homocysteine + Succinate (R01288, EC 2.5.1.-). Catalysed by O-succinylhomoserine sulfhydrylase: metZ (NCTC11432_03866).
* Indole-3-acetaldehyde <=> Indole-3-acetate. Indole-3-acetaldehyde + NAD+ + H2O <=> Indole-3-acetate + NADH + H+ (R02678, EC 1.2.1.3). Catalysed by aldehyde dehydrogenase (NAD+): NCTC11432_00257, calB.
* Phenylacetyl-CoA <=> Phenylacetic acid. Phenylacetyl-CoA + H2O <=> Phenylacetic acid + CoA (R09840, EC 3.1.2.-). Catalysed by acyl-CoA thioesterase: paaI (NCTC11432_03949).
* 3-Hydroxyanthranilate <=> Cinnavalininate. 2 3-Hydroxyanthranilate + 4 Oxygen <=> Cinnavalininate + 2 Superoxide + 2 Hydrogen peroxide + 2 H+ (R02670, EC 1.11.1.21, 1.11.1.6). Catalysed by catalase: katE (NCTC11432_00624), katB (NCTC11432_01140), katA (NCTC11432_03003); catalase-peroxidase: katG.
* Nicotinate D-ribonucleotide <=> Nicotinate. Nicotinate D-ribonucleotide + Diphosphate + ADP + Orthophosphate <=> Nicotinate + 5-Phospho-alpha-D-ribose 1-diphosphate + ATP + H2O + H+ (R01724, EC 6.3.4.21). Catalysed by nicotinate phosphoribosyltransferase: pncB2 (NCTC11432_03761).
* Nicotinate <=> Nicotinamide. Nicotinamide + H2O <=> Nicotinate + Ammonia (R01268, EC 3.5.1.19). Catalysed by nicotinamidase/pyrazinamidase: NCTC11432_00610.
* Nicotinate D-ribonucleotide <=> Nicotinate D-ribonucleoside. Nicotinate D-ribonucleotide + H2O <=> Nicotinate D-ribonucleoside + Orthophosphate (R03346, EC 3.1.3.5). Catalysed by 5'-nucleotidase: NCTC11432_02565, yfkN; 5'/3'-nucleotidase: surE.
* Nicotinate D-ribonucleoside <=> Nicotinate. Nicotinate D-ribonucleoside + Orthophosphate <=> Nicotinate + alpha-D-Ribose 1-phosphate + H+ (R02295, EC 2.4.2.1). Catalysed by purine-nucleoside phosphorylase: punA; purine-nucleoside phosphorylase: deoD.
* NAD+ <=> NADP+. ATP + NAD+ <=> ADP + NADP+ (R00104, EC 2.7.1.23). Catalysed by NAD+ kinase: ppnK (NCTC11432_03368).
* NAD+ <=> Nicotinamide. NAD+ + Histone N6-acetyl-L-lysine + H2O <=> Nicotinamide + Histone-L-lysine + O-Acetyl-ADP-ribose + H+ (R10633, EC 2.3.1.286). Catalysed by NAD-dependent protein deacetylase/lipoamidase: cobB (NCTC11432_03273).
* NAD+ <=> Nicotinamide. NAD+ + Protein N6-acetyl-L-lysine + H2O <=> Nicotinamide + Protein lysine + O-Acetyl-ADP-ribose + H+ (R10634, EC 2.3.1.286). Catalysed by NAD-dependent protein deacetylase/lipoamidase: cobB.
* dGDP <=> dGTP. dGTP + Pyruvate <=> dGDP + Phosphoenolpyruvate (R01858, EC 2.7.1.40). Catalysed by pyruvate kinase: pyk.
* dGDP <=> dGMP. ATP + dGMP <=> ADP + dGDP (R02090, EC 2.7.4.8). Catalysed by guanylate kinase: gmk.
* dCDP <=> dCMP. ATP + dCMP <=> ADP + dCDP (R01665, EC 2.7.4.25). Catalysed by CMP/dCMP kinase: cmk.
* Links Enzyme N6-(lipoyl)lysine + 4-Methyl-2-oxopentanoate and [Dihydrolipoyllysine-residue (2-methylpropanoyl)transferase] S-(3-methylbutanoyl)dihydrolipoyllysine. 4-Methyl-2-oxopentanoate + Enzyme N6-(lipoyl)lysine <=> [Dihydrolipoyllysine-residue (2-methylpropanoyl)transferase] S-(3-methylbutanoyl)dihydrolipoyllysine + CO2 (R01702, EC 1.2.4.4). Catalysed by 2-oxoisovalerate dehydrogenase E1 component: bfmBAB_2.
* L-Alanine <=> Pyruvate. L-Alanine + NAD+ + H2O <=> Pyruvate + Ammonia + NADH + H+ (R00396, EC 1.4.1.1). Catalysed by alanine dehydrogenase: ald2 (NCTC11432_05088).
* L-Alanine <=> D-Alanine (R00401, EC 5.1.1.1). Catalysed by Alr-MurF fusion protein: alr.
* Formate <=> Oxalate. Oxalate <=> Formate + CO2 (R00522, EC 4.1.1.2). Catalysed by oxalate decarboxylase: oxdD (NCTC11432_01155).
* Indole <=> L-Tryptophan. L-Serine + Indole <=> L-Tryptophan + H2O (R00674, EC 4.2.1.20). Catalysed by tryptophan synthase alpha chain: trpA; tryptophan synthase beta chain: trpB.
* Pyridoxal phosphate <=> Pyridoxamine phosphate. Pyridoxamine phosphate + H2O + Oxygen <=> Pyridoxal phosphate + Ammonia + Hydrogen peroxide (R00277, EC 1.4.3.5). Catalysed by pyridoxamine 5'-phosphate oxidase: pdxH.
* D-Gluconic acid <=> D-Glucono-1,5-lactone. D-Glucono-1,5-lactone + H2O <=> D-Gluconic acid (R01519, EC 3.1.1.17). Catalysed by gluconolactonase: gnl.
* D-Glucono-1,5-lactone <=> beta-D-Glucose. beta-D-Glucose + NAD+ <=> D-Glucono-1,5-lactone + NADH + H+ (R01520, EC 1.1.1.47). Catalysed by glucose 1-dehydrogenase: NCTC11432_04210.
* D-Glucono-1,5-lactone <=> beta-D-Glucose. beta-D-Glucose + NADP+ <=> D-Glucono-1,5-lactone + NADPH + H+ (R01521, EC 1.1.1.47). Catalysed by glucose 1-dehydrogenase: NCTC11432_04210.
* O-Phospho-L-serine <=> L-Cysteine. O-Phospho-L-serine + Hydrogen sulfide <=> L-Cysteine + Orthophosphate (R07274, EC 2.5.1.47). Catalysed by cysteine synthase: cysK.
* Thymidine <=> dTMP. ATP + Thymidine <=> ADP + dTMP (R01567, EC 2.7.1.21). Catalysed by thymidine kinase: tdk (NCTC11432_03311).
* dTTP <=> dTMP. dTTP + H2O <=> dTMP + Diphosphate (R11323, EC 3.6.1.-). Catalysed by nucleoside triphosphate pyrophosphatase: maf.
* Thymidine <=> dTMP. dTMP + H2O <=> Thymidine + Orthophosphate (R01569, EC 3.1.3.5). Catalysed by 5'-nucleotidase: NCTC11432_02565, yfkN; 5'/3'-nucleotidase: surE.
* 7,8-Diaminononanoate <=> 8-Amino-7-(carboxyamino)nonanoate. 7,8-Diaminononanoate + CO2 <=> 8-Amino-7-(carboxyamino)nonanoate (R12933, EC 6.3.3.3). Catalysed by dethiobiotin synthetase: bioD1.
* 3-Hydroxypimeloyl-CoA <=> 3-Oxopimeloyl-CoA. 3-Hydroxypimeloyl-CoA + NAD+ <=> 3-Oxopimeloyl-CoA + NADH + H+ (R05305, EC 1.1.1.35). Catalysed by 3-hydroxyacyl-CoA dehydrogenase: NCTC11432_00428.
* 3-Oxopimeloyl-CoA <=> Glutaryl-CoA. 3-Oxopimeloyl-CoA + CoA <=> Glutaryl-CoA + Acetyl-CoA (R05586, EC 2.3.1.16). Catalysed by acetyl-CoA acyltransferase: fadA.
* Biotin <=> Biotinyl-5'-AMP. ATP + Biotin <=> Diphosphate + Biotinyl-5'-AMP (R01074, EC 6.3.4.15). Catalysed by BirA family transcriptional regulator, biotin operon repressor / biotin---[acetyl-CoA-carboxylase] ligase: birA (NCTC11432_03586).
* Biotinyl-5'-AMP <=> Holo-[carboxylase]. Biotinyl-5'-AMP + Apo-[carboxylase] <=> AMP + Holo-[carboxylase] (R05145, EC 6.3.4.15). Catalysed by BirA family transcriptional regulator, biotin operon repressor / biotin---[acetyl-CoA-carboxylase] ligase: birA.
* Urea <=> HCO3-. Urea + 2 H2O <=> HCO3- + 2 Ammonia (R13420, EC 3.5.1.5). Catalysed by urease subunit alpha: ureC (NCTC11432_01895); urease subunit beta: ureA_1 (NCTC11432_01896); urease subunit gamma: ureA_2 (NCTC11432_01897).
* HCO3- <=> CO2. HCO3- + H+ <=> CO2 + H2O (R10092, EC 4.2.1.1). Catalysed by carbonic anhydrase: cynT (NCTC11432_03646), can (NCTC11432_03649).
* Starch <=> alpha-D-Glucose. Starch + H2O <=> D-Glucose + Starch (R01790, EC 3.2.1.3). Catalysed by glucan 1,4-alpha-glucosidase: NCTC11432_00020.
* Starch <=> Dextrin. Starch <=> Dextrin + Maltose (R02112, EC 3.2.1.1). Catalysed by alpha-amylase: amyS_1 (NCTC11432_00477), amyB (NCTC11432_02043), amyS_2 (NCTC11432_02467), amyS_3 (NCTC11432_02702).
* Maltodextrin <=> Maltose. Maltodextrin + H2O <=> Maltose (R11262, EC 3.2.1.1). Catalysed by alpha-amylase: amyS_1, amyB, amyS_2, amyS_3.
* Maltose <=> D-Glucose. Amylose + n D-Glucose <=> n Maltose (R05196, EC 2.4.1.25). Catalysed by 4-alpha-glucanotransferase: malQ.
* Tetrahydrobiopterin <=> 7,8-Dihydrobiopterin. Tetrahydrobiopterin + NADP+ <=> 7,8-Dihydrobiopterin + NADPH + H+ (R11765, EC 1.5.1.3). Catalysed by dihydrofolate reductase: dhfrIII.
* Naringenin <=> Naringenin 7-O-beta-D-glucoside. Naringenin 7-O-beta-D-glucoside + H2O <=> Naringenin + beta-D-Glucose (R13081, EC 3.2.1.21). Catalysed by beta-glucosidase: bglX_1, bglX_2, bglX_3, bglX_4, bglX_5.
* L-2,4-Diaminobutanoate <=> 1,3-Diaminopropane. L-2,4-Diaminobutanoate <=> 1,3-Diaminopropane + CO2 (R07650, EC 4.1.1.86). Catalysed by L-2,4-diaminobutyrate decarboxylase: ddc_1.
* (S)-4-Hydroxymandelonitrile <=> Dhurrin. Dhurrin + H2O <=> (S)-4-Hydroxymandelonitrile + beta-D-Glucose (R10035, EC 3.2.1.21). Catalysed by beta-glucosidase: bglX_1, bglX_2, bglX_3, bglX_4, bglX_5.
* N-Acylsphingosine <=> Glucosylceramide. Glucosylceramide + H2O <=> D-Glucose + N-Acylsphingosine (R01498, EC 3.2.1.45). Catalysed by glucosylceramidase: xynC_1 (NCTC11432_00326), NCTC11432_00329.
* L-Ribulose 5-phosphate <=> L-Ribulose. ATP + L-Ribulose <=> ADP + L-Ribulose 5-phosphate (R02439, EC 2.7.1.16). Catalysed by L-ribulokinase: araB.
* Molybdoenzyme molybdenum cofactor <=> Guanylyl molybdenum cofactor. Molybdoenzyme molybdenum cofactor + GTP <=> Guanylyl molybdenum cofactor + Diphosphate (R11581, EC 2.7.7.77). Catalysed by molybdenum cofactor guanylyltransferase: mobA_1 (NCTC11432_01265), mobA_2 (NCTC11432_04560).
* Propanoate <=> Propanoyl-CoA. ATP + Propanoate + CoA <=> AMP + Diphosphate + Propanoyl-CoA (R00925, EC 6.2.1.1, 6.2.1.17). Catalysed by acetyl-CoA synthetase: acsA_1; propionyl-CoA synthetase: acsA_2 (NCTC11432_00079).
* D-Tagatose 6-phosphate <=> D-Tagatose 1,6-bisphosphate. D-Tagatose 6-phosphate + ATP <=> D-Tagatose 1,6-bisphosphate + ADP (R03236, EC 2.7.1.11). Catalysed by 6-phosphofructokinase 1: pfkA; 6-phosphofructokinase 2: pfkB.

This pathway is Metabolic pathways - Chryseobacterium gleum.
KEGG pathway cgle01100
